AGORA2 Escherichia coli MP021017 12: Glycolysis/gluconeogenesis
Organism: Escherichia coli MP021017 12
38 reactions and 64 genes.

1. 6-phospho-beta-glucosidase, EC 3.2.1.86
   Water + Salicin 6-phosphate => 2-(Hydroxymethyl)phenol + D-Glucose 6-phosphate  (cytosol)
   Genes: WP_001687900.1 or ECMP02101712_RS09230 or WP_000110363.1 or ECMP02101712_RS04860 or WP_001691653.1
   MetaNetX MNXR68225

2. alpha-D-Glucose 6-phosphate ketol-isomerase, EC 5.3.1.9
   D-Glucose 6-phosphate <=> beta-D-glucose 6-phosphate  (cytosol)
   Genes: WP_000789986.1 or ECMP02101712_RS03380
   MetaNetX MNXR69084

3. beta-D-Glucose 6-phosphate ketol-isomerase, EC 5.3.1.9
   beta-D-glucose 6-phosphate <=> D-Fructose 6-phosphate  (cytosol)
   Genes: ECMP02101712_RS03380 or WP_000789986.1
   MetaNetX MNXR82946

4. Phosphofructokinase, EC 2.7.1.11
   ATP + D-Fructose 6-phosphate => ADP + D-Fructose 1,6-bisphosphate + proton  (cytosol)
   Genes: 1116111.3.1724_23.peg or 1116111.3.3984_22.peg
   MetaNetX MNXR102507

5. Fructose-Bisphosphate Aldolase, EC 4.1.2.13
   D-Fructose 1,6-bisphosphate <=> Dihydroxyacetone phosphate + Glyceraldehyde 3-phosphate  (cytosol)
   Genes: 1116111.3.2076_4.peg or 1116111.3.2888_5.peg
   Rhea 14732; KEGG R01068; MetaNetX MNXR99459

6. Triose-Phosphate Isomerase, EC 5.3.1.1
   Dihydroxyacetone phosphate <=> Glyceraldehyde 3-phosphate  (cytosol)
   Genes: 1116111.3.3988_45.peg
   KEGG R01015; MetaNetX MNXR104918

7. Glyceraldehyde-3-Phosphate Dehydrogenase, EC 1.2.1.12, 1.2.1.59
   Glyceraldehyde 3-phosphate + Nicotinamide adenine dinucleotide + hydrogenphosphate <=> 3-Phospho-D-glyceroyl phosphate + proton + Nicotinamide adenine dinucleotide - reduced  (cytosol)
   Genes: 1116111.3.1370_11.peg
   Rhea 10303; KEGG R01061; MetaNetX MNXR100040

8. Acylphosphatase, EC 3.6.1.7
   3-Phospho-D-glyceroyl phosphate + Water => 3-Phospho-D-glycerate + proton + hydrogenphosphate  (cytosol)
   Genes: ECMP02101712_RS18520
   KEGG R01515; MetaNetX MNXR95410

9. Phosphoglycerate Kinase, EC 2.7.2.3
   3-Phospho-D-glycerate + ATP <=> 3-Phospho-D-glyceroyl phosphate + ADP  (cytosol)
   Genes: 1116111.3.2889_30.peg
   Rhea 14804; KEGG R01512; MetaNetX MNXR102538

10. Diphosphoglyceromutase, EC 5.4.2.4
   3-Phospho-D-glyceroyl phosphate <=> 2,3-bisphosphonato-D-glycerate(5-) + proton  (cytosol)
   Genes: ECMP02101712_RS13200
   MetaNetX MNXR97765

11. Phosphoglycerate Mutase, EC 5.4.2.1, 5.4.2.11, 5.4.2.12
   D-Glycerate 2-phosphate <=> 3-Phospho-D-glycerate  (cytosol)
   Genes: 1116111.3.3670_34.peg or 1116111.3.4463_33.peg or 1116111.3.651_33.peg
   Rhea 15904; KEGG R01518; MetaNetX MNXR102547

12. Fructose-Bisphosphatase, EC 3.1.3.11
   D-Fructose 1,6-bisphosphate + Water => D-Fructose 6-phosphate + hydrogenphosphate  (cytosol)
   Genes: 1116111.3.2893_10.peg or 1116111.3.3994_10.peg or 1116111.3.4310_8.peg
   MetaNetX MNXR99465

13. Glucose-6-Phosphate Isomerase, EC 5.3.1.9
   D-Glucose 6-phosphate <=> D-Fructose 6-phosphate  (cytosol)
   Genes: 1116111.3.4094_27.peg
   MetaNetX MNXR102535

14. phosphoglucomutase, EC 5.4.2.2
   beta D-Glucose 1-phosphate <=> beta-D-glucose 6-phosphate  (cytosol)
   Genes: (WP_000775794.1 or ECMP02101712_RS16665) or (WP_000775794.1 or ECMP02101712_RS16665)
   MetaNetX MNXR6562

15. Phosphoglucomutase, EC 5.4.2.2, 5.4.2.5, 5.4.2.8
   D-Glucose 1-phosphate <=> D-Glucose 6-phosphate  (cytosol)
   Genes: (ECMP02101712_RS20105 or WP_001297249.1) or (ECMP02101712_RS16665 or WP_000775794.1)
   KEGG R08639; MetaNetX MNXR102548

16. Salicin 6 phosphate glucohydrolase, EC 3.2.1.86
   Water + Salicin 6-phosphate => 2-(Hydroxymethyl)phenol + beta-D-glucose 6-phosphate  (cytosol)
   Genes: ECMP02101712_RS10160 or (WP_001691653.1 or WP_000110363.1 or ECMP02101712_RS04860 or ECMP02101712_RS09230 or WP_001687900.1) or (WP_000110363.1 or ECMP02101712_RS04860 or WP_001687900.1 or ECMP02101712_RS09230 or WP_001691653.1)
   MetaNetX MNXR54928

17. Arbutin 6-phosphate glucohydrolase, EC 3.2.1.86
   Arbutin 6-phosphate + Water => D-Glucose 6-phosphate + Hydroquinone  (cytosol)
   Genes: WP_001691653.1 or ECMP02101712_RS09230 or WP_001687900.1 or ECMP02101712_RS04860 or WP_000110363.1
   MetaNetX MNXR80352

18. Arbutin 6-phosphate glucohydrolase, EC 3.2.1.86
   Arbutin 6-phosphate + Water => beta-D-glucose 6-phosphate + Hydroquinone  (cytosol)
   Genes: ECMP02101712_RS10160 or (ECMP02101712_RS09230 or WP_001687900.1 or ECMP02101712_RS04860 or WP_000110363.1 or WP_001691653.1) or (WP_001691653.1 or ECMP02101712_RS09230 or WP_001687900.1 or ECMP02101712_RS04860 or WP_000110363.1)
   MetaNetX MNXR79708

19. alpha-D-Hexose 1-phosphate 1,6-phosphomutase
   alpha-D-Hexose 1-phosphate <=> alpha-D-Hexose 6-phosphate  (cytosol)
   Genes: ECMP02101712_RS16665 or WP_000775794.1

20. alcohol dehydrogenase (ethanol), EC 1.1.1.1, 1.1.1.71
   Ethanol + Nicotinamide adenine dinucleotide <=> Acetaldehyde + proton + Nicotinamide adenine dinucleotide - reduced  (cytosol)
   Genes: (WP_000855625.1 or ECMP02101712_RS17150 or ECMP02101712_RS02190 or ECMP02101712_RS16035 or ECMP02101712_RS05605 or ECMP02101712_RS21600) or (WP_000855625.1 or ECMP02101712_RS17150 or ECMP02101712_RS02190 or ECMP02101712_RS16035 or ECMP02101712_RS05605 or ECMP02101712_RS21600)
   Rhea 25293; KEGG R00754; MetaNetX MNXR95725

21. Aldehyde Dehydrogenase (Acetaldehyde, NAD), EC 1.2.1.3, 1.2.1.5
   Acetaldehyde + Water + Nicotinamide adenine dinucleotide => Acetate + 2 proton + Nicotinamide adenine dinucleotide - reduced  (cytosol)
   Genes: WP_001075690.1 or WP_000153502.1 or WP_000115944.1 or WP_001359414.1
   Rhea 25297; KEGG R00710; MetaNetX MNXR95749

22. Acetyl Coenzyme A Synthetase, EC 6.2.1.1
   Acetate + ATP + Coenzyme A => Acetyl-CoA + AMP + Diphosphate  (cytosol)
   Genes: ECMP02101712_RS03155 or WP_000078239.1
   Rhea 23179; KEGG R00235; MetaNetX MNXR95413

23. pyruvate dehydrogenase (dihydrolipoamide) reversible, EC 2.3.1.12
   S-Acetyldihydrolipoamide + Coenzyme A <=> Acetyl-CoA + dihydrolipoamide  (cytosol)
   Genes: ECMP02101712_RS22310
   MetaNetX MNXR55828

24. pyruvate dehydrogenase (dihydrolipoamide dehydrogenase), EC 1.8.1.4
   dihydrolipoamide + Nicotinamide adenine dinucleotide => proton + lipoamide + Nicotinamide adenine dinucleotide - reduced  (cytosol)
   Genes: ECMP02101712_RS22305 or ECMP02101712_RS22305
   MetaNetX MNXR55548

25. aldehyde dehydrogenase D glyceraldehyde NAD
   D-Glyceraldehyde + Water + Nicotinamide adenine dinucleotide => D-glycerate + 2 proton + Nicotinamide adenine dinucleotide - reduced  (cytosol)
   Genes: WP_001359414.1 or WP_000115944.1 or WP_000153502.1 or WP_001075690.1

26. 6-phospho-beta-glucosidase, EC 3.2.1.86
   6-Phospho-beta-D-glucosyl-(1,4)-D-glucose + Water => D-Glucose 6-phosphate + D-glucose  (cytosol)
   Genes: (WP_001687900.1 or ECMP02101712_RS09230 or ECMP02101712_RS04860 or WP_000110363.1 or WP_001691653.1) or (WP_001691653.1 or WP_000110363.1 or ECMP02101712_RS04860 or ECMP02101712_RS09230 or WP_001687900.1)
   MetaNetX MNXR93692

27. aldose 1-epimerase (glucose), reversible, EC 5.1.3.3
   beta D-glucose <=> D-glucose  (cytosol)
   Genes: (WP_001685743.1 or WP_001410830.1 or ECMP02101712_RS19630) or ECMP02101712_RS19615
   MetaNetX MNXR93728

28. Hexokinase (D-Glucose:ATP), EC 2.7.1.1, 2.7.1.2
   ATP + D-glucose => ADP + D-Glucose 6-phosphate + proton  (cytosol)
   Genes: ECMP02101712_RS19735 or WP_000170346.1
   Rhea 17828; KEGG R00299; MetaNetX MNXR100612

29. Enolase, EC 4.2.1.11
   D-Glycerate 2-phosphate <=> Water + Phosphoenolpyruvate  (cytosol)
   Genes: 1116111.3.2743_3.peg
   Rhea 10167; KEGG R00658; MetaNetX MNXR97932

30. Pyruvate Kinase, EC 2.7.1.40
   ADP + proton + Phosphoenolpyruvate => ATP + Pyruvate  (cytosol)
   Genes: 1116111.3.1674_36.peg or 1116111.3.1864_36.peg
   Rhea 18160; KEGG R00200; MetaNetX MNXR103371

31. L-Lactate Dehydrogenase, EC 1.1.1.27
   L-lactate + Nicotinamide adenine dinucleotide <=> proton + Nicotinamide adenine dinucleotide - reduced + Pyruvate  (cytosol)
   Genes: ECMP02101712_RS05510 or ECMP02101712_RS05510
   Rhea 23447; KEGG R00703; MetaNetX MNXR101040

32. phosphoenolpyruvate synthase, EC 2.7.9.2
   ATP + Water + Pyruvate => AMP + 2 proton + Phosphoenolpyruvate + hydrogenphosphate  (cytosol)
   Genes: ECMP02101712_RS14815 or WP_001691639.1
   MetaNetX MNXR4414

33. fructose-1-phosphate kinase, EC 2.7.1.56
   ATP + D-Fructose 1-phosphate => ADP + D-Fructose 1,6-bisphosphate + proton  (cytosol)
   Genes: ((WP_000091263.1 or ECMP02101712_RS12645) and unknown gene) or (ECMP02101712_RS19625 or WP_000053415.1)
   MetaNetX MNXR2301

34. Glucose-1-phosphatase, irreversible
   D-Glucose 1-phosphate + Water => D-glucose + hydrogenphosphate  (cytosol)
   Genes: ECMP02101712_RS18330

35. glucose-1-phosphate adenylyltransferase, EC 2.7.7.27
   ATP + D-Glucose 1-phosphate + proton => ADP alpha-D-glucoside(2-) + Diphosphate  (cytosol)
   Genes: (WP_000253975.1 or ECMP02101712_RS06400) and unknown gene
   MetaNetX MNXR33815

36. ATPD-glucose 6-phosphotransferase, EC 2.7.1.1
   ATP + beta D-glucose => ADP + beta-D-glucose 6-phosphate + proton  (cytosol)
   Genes: WP_000170346.1 or ECMP02101712_RS19735
   MetaNetX MNXR5673

37. 3-Phospho-D-erythronate hydro-lyase
   3-Phospho-D-erythronate <=> Water + Phosphoenol-4-deoxy-3-tetrulosonate  (cytosol)
   Genes: WP_001410598.1 or ECMP02101712_RS12190

38. Phosphofructokinase, EC 2.7.1.11
   ATP + D-Tagatose 6-phosphate => ADP + proton + D-Tagatose 1,6-biphosphate  (cytosol)
   Genes: (unknown gene and (WP_000091263.1 or ECMP02101712_RS12645)) or ECMP02101712_RS03930 or (WP_000053415.1 or ECMP02101712_RS19625)
   MetaNetX MNXR4173